One subsystem of AGORA2 Escherichia coli 4 0967, a genome-scale metabolic model of Escherichia coli 4 0967, version 2.01: 13 reactions and 15 genes.

- N6-(1,2-Dicarboxyethyl)-AMP <=> AMP + Fumarate in the cytosol. adenylsuccinate lyase (EC 4.3.2.2), encoded by (WP_000423729.1 or EC40967_RS09795) or (WP_000423729.1 or EC40967_RS09795).
- (S)-2-[5-Amino-1-(5-phospho-D-ribosyl)imidazole-4-carboxamido]succinate <=> 5-Amino-1-(5-Phospho-D-ribosyl)imidazole-4-carboxamide + Fumarate in the cytosol. adenylosuccinate lyase (EC 4.3.2.2), encoded by (EC40967_RS09795 or WP_000423729.1) or (WP_000423729.1 or EC40967_RS09795).
- 10-Formyltetrahydrofolate + 5-Amino-1-(5-Phospho-D-ribosyl)imidazole-4-carboxamide <=> 5-Formamido-1-(5-phospho-D-ribosyl)imidazole-4-carboxamide + 5,6,7,8-Tetrahydrofolate in the cytosol. Phosphoribosylaminoimidazolecarboxamide Formyltransferase (EC 2.1.2.3), encoded by 869687.5.518_12.peg.
- H2O + IMP <=> 5-Formamido-1-(5-phospho-D-ribosyl)imidazole-4-carboxamide in the cytosol. IMP Cyclohydrolase (EC 2.1.2.3, 3.5.4.10), encoded by 869687.5.518_12.peg.
- L-glutamine + H2O + 5-Phospho-alpha-D-ribose 1-diphosphate => L-glutamate + Diphosphate + 5-Phospho-beta-D-ribosylamine in the cytosol. Glutamine Phosphoribosyldiphosphate Amidotransferase (EC 2.4.2.14), encoded by 869687.5.4843.peg or 869687.5.4844.peg.
- ATP + Glycine + 5-Phospho-beta-D-ribosylamine => ADP + N1-(5-Phospho-D-ribosyl)glycinamide + H+ + phosphate in the cytosol. phosphoribosylglycinamide synthetase (EC 6.3.4.13), encoded by 869687.5.519.peg.
- 10-Formyltetrahydrofolate + N1-(5-Phospho-D-ribosyl)glycinamide => N2-Formyl-N1-(5-phospho-D-ribosyl)glycinamide + H+ + 5,6,7,8-Tetrahydrofolate in the cytosol. phosphoribosylglycinamide formyltransferase, irreversible (EC 2.1.2.2), encoded by 869687.5.2583_3.peg or 869687.5.3481_4.peg.
- ATP + N2-Formyl-N1-(5-phospho-D-ribosyl)glycinamide + L-glutamine + H2O => ADP + 2-(Formamido)-N1-(5-phospho-D-ribosyl)acetamidine + L-glutamate + H+ + phosphate in the cytosol. Phosphoribosylformylglycinamidine Synthase (EC 6.3.5.3), encoded by 869687.5.2647_5_6.peg or 869687.5.2647_5_6.peg.
- ATP + 2-(Formamido)-N1-(5-phospho-D-ribosyl)acetamidine => ADP + 5-amino-1-(5-phospho-D-ribosyl)imidazole + 2 H+ + phosphate in the cytosol. phosphoribosylaminoimidazole synthase (EC 6.3.3.1), encoded by 869687.5.2582_8.peg.
- 5-amino-1-(5-phospho-D-ribosyl)imidazole + ATP + Bicarbonate => 5-amino-1-(5-phospho-D-ribosyl)imidazole-4-carboxylate + ADP + H+ + phosphate in the cytosol. Phosphoribosylaminoimidazole carboxylase (EC 4.1.1.21), encoded by 869687.5.4481_9.peg.
- 5-amino-1-(5-phospho-D-ribosyl)imidazole-4-carboxylate + L-aspartate + ATP => (S)-2-[5-Amino-1-(5-phospho-D-ribosyl)imidazole-4-carboxamido]succinate + ADP + H+ + phosphate in the cytosol. phosphoribosylaminoimidazolesuccinocarboxamide synthase (EC 6.3.2.6), encoded by 869687.5.2555_10.peg.
- ATP + Formate + N1-(5-Phospho-D-ribosyl)glycinamide => ADP + N2-Formyl-N1-(5-phospho-D-ribosyl)glycinamide + H+ + phosphate in the cytosol. GAR transformylase-T (EC 2.1.2.-), encoded by WP_000173511.1 or EC40967_RS17750.
- ATP + Inosine => ADP + H+ + IMP in the cytosol. Insosine Kinase (EC 2.7.1.73), encoded by EC40967_RS22490.

Subsystem: Purine synthesis